One subsystem of Mus musculus (SchroederLabWSU/ecMMU1868-TPS), a genome-scale metabolic model of Mus musculus: 19 reactions and 14 genes.

1. Alanine---glyoxylate aminotransferase, EC 2.6.1.44
   L-Alanine [mitochondrion] + Glyoxylate [mitochondrion] + 0.352148 prot_B7ZP16 [cytoplasm] → Glycine [mitochondrion] + Pyruvate [mitochondrion]
   Genes: Agxt2

2. Alanine---glyoxylate aminotransferase, EC 2.6.1.44
   L-Alanine [mitochondrion] + Glyoxylate [mitochondrion] + 74.5624 prot_E9PYH3 [cytoplasm] → Glycine [mitochondrion] + Pyruvate [mitochondrion]
   Genes: Etnppl

3. Alanine---glyoxylate aminotransferase, glyoxysome, EC 2.6.1.44
   L-Alanine [peroxisome] + Glyoxylate [peroxisome] + 0.112861 prot_O35423 [cytoplasm] → Glycine [peroxisome] + Pyruvate [peroxisome]
   Genes: Agxt

4. L-asparaginase (mitochondrial), EC 3.5.1.1, 3.5.1.38, 3.5.5.4
   L-Asparagine [mitochondrion] + H2O [mitochondrion] + 0.244315 prot_Q8C0M9 [cytoplasm] → L-Aspartate [mitochondrion] + Ammonium [mitochondrion]
   Genes: Asrgl1

5. Aspartate N-acetyltransferase, mitochondrial, EC 2.3.1.17
   Acetyl Coenzyme A [mitochondrion] + L-Aspartate [mitochondrion] + 0.912804 prot_standard [cytoplasm] → N-Acetyl-L-Aspartate [mitochondrion] + CoA [mitochondrion] + H+ [mitochondrion]

6. Aspartate transaminase, EC 2.6.1.1
   2-Oxoglutarate [mitochondrion] + L-Aspartate [mitochondrion] + 24.8485 prot_P05202 [cytoplasm] → L-Glutamate [mitochondrion] + Oxaloacetate [mitochondrion]
   Genes: Got2

7. Aspartate transaminase (reversible), EC 2.6.1.1
   L-Glutamate [mitochondrion] + Oxaloacetate [mitochondrion] + 3.57873 prot_P05202 [cytoplasm] → 2-Oxoglutarate [mitochondrion] + L-Aspartate [mitochondrion]
   Genes: Got2

8. D-aspartate oxidase, peroxisomal, EC 1.4.3.1, 1.4.3.15
   D-Aspartate [peroxisome] + H2O [peroxisome] + Oxygen [peroxisome] + 6.98736 prot_A0A1L1SS55 [cytoplasm] → Hydrogen Peroxide [peroxisome] + Ammonium [peroxisome] + Oxaloacetate [peroxisome]
   Genes: Ddo

9. N-Acetyl-L-aspartate amidohydrolase, EC 3.5.1.14, 3.5.1.15
   N-Acetyl-L-Aspartate + H2O + 0.138439 prot_B0QZP3 → Acetate + L-Aspartate  (cytoplasm)
   Genes: Aspa

10. Argininosuccinate synthase, EC 6.3.4.5
   L-Aspartate + ATP + L-Citrulline + 3.20139 prot_P16460 → AMP + L-Arginosuccinic Acid + H+ + Diphosphate  (cytoplasm)
   Genes: Ass1

11. Argininosuccinate lyase, EC 4.3.2.1
   L-Arginosuccinic Acid + 0.237343 prot_E0CY49 → L-Arginine + Fumarate  (cytoplasm)
   Genes: Asl

12. Argininosuccinate lyase (reversible), EC 4.3.2.1
   L-Arginine + Fumarate + 0.237343 prot_E0CY49 → L-Arginosuccinic Acid  (cytoplasm)
   Genes: Asl

13. Asparagine synthase (glutamine-hydrolysing), EC 6.3.5.4
   L-Aspartate + ATP + L-Glutamine + H2O + 2.94307 prot_Q3TIA9 → AMP + L-Asparagine + L-Glutamate + H+ + Diphosphate  (cytoplasm)
   Genes: Asns

14. L-asparaginase, EC 3.5.1.1, 3.5.1.38, 3.5.5.4
   L-Asparagine + H2O + 0.436061 prot_A0JNU3 → L-Aspartate + Ammonium  (cytoplasm)
   Genes: Aspg

15. Aspartate transaminase, EC 2.6.1.1
   2-Oxoglutarate + L-Aspartate + 0.0364962 prot_P05201 → L-Glutamate + Oxaloacetate  (cytoplasm)
   Genes: Got1

16. Aspartate transaminase (reversible), EC 2.6.1.1
   L-Glutamate + Oxaloacetate + 0.0191741 prot_P05201 → 2-Oxoglutarate + L-Aspartate  (cytoplasm)
   Genes: Got1

17. N-Acetyl-L-aspartate amidohydrolase, EC 3.5.1.14, 3.5.1.15
   N-Acetyl-L-Aspartate + H2O + 1.74734 prot_A0A494B9B0 → Acetate + L-Aspartate  (cytoplasm)
   Genes: Acy3

18. Alanine racemase, EC 5.1.1.1
   L-Alanine + 0.0798176 prot_Q6P8V7 → D-Alanine  (cytoplasm)
   Genes: Plpbp

19. Alanine racemase (reversible), EC 5.1.1.1
   D-Alanine + 0.0798176 prot_Q6P8V7 → L-Alanine  (cytoplasm)
   Genes: Plpbp

Genes: Agxt2, Etnppl, Agxt, Plpbp, Asl, Ass1, Aspg, Asrgl1, Asns, Got1, Got2, Ddo, Aspa, Acy3

Subsystem: Alanine and aspartate metabolism